Phenylalanine metabolism in Pseudomonas aeruginosa PAO1
Subsystem of AGORA2 Pseudomonas aeruginosa PAO1, a genome-scale metabolic model of Pseudomonas aeruginosa PAO1, version 2.01. It holds 19 reactions and 31 genes.
Reactions are grouped by the subsystem they have in other AGORA2 strains.

1. L-Arogenate hydro-lyase, EC 4.2.1.51
   L-Arogenate + H+ → CO2 + H2O + L-phenylalanine  (cytoplasm)
   Genes: 208964.12.3638_13_12.peg

2. L-Phenylalanine,tetrahydrobiopterin:oxygen oxidoreductase, EC 1.14.16.1
   O2 + L-phenylalanine + 5,6,7,8-tetrahydrobiopterin → 6,7-dihydrobiopterin + H2O + L-tyrosine  (cytoplasm)
   Genes: DW52_RS0104935 or WP_003114241.1

3. Phenylalanine Transaminase, EC 2.6.1.1, 2.6.1.42, 2.6.1.5, 2.6.1.57, 2.6.1.58, 2.6.1.9
   2-Oxoglutarate + L-phenylalanine ⇌ L-glutamate + keto-phenylpyruvate  (cytoplasm)
   Genes: 208964.12.1715_21.peg or 208964.12.2901_21.peg or 208964.12.3291_16.peg or 208964.12.3308_17_20.peg or 208964.12.3308_17_20.peg or 208964.12.4329_21.peg or 208964.12.4656_20.peg or 208964.12.904_21.peg

4. Phenylpyruvate:Oxygen Oxidoreductase (Hydroxylating, Decarboxylating), EC 1.13.11.27
   O2 + keto-phenylpyruvate → 2-Hydroxyphenylacetate + CO2  (cytoplasm)
   Genes: DW52_RS0101410 or DW52_RS0104900 or WP_003106569.1 or DW52_RS0101410 or DW52_RS0104900 or WP_003106569.1

5. L-Phenylalanine, Tetrahydrobiopterin:Oxygen Oxidoreductase (4-Hydroxylating)
   O2 + L-phenylalanine + 5,6,7,8-tetrahydrobiopterin → 4a-hydroxytetrahydrobiopterin + L-tyrosine  (cytoplasm)
   Genes: WP_003114241.1 or DW52_RS0104935

6. L-Phenylalanine Carboxy-Lyase, EC 4.1.1.28, 4.1.1.53
   H+ + L-phenylalanine → CO2 + 2-phenylethanamine  (cytoplasm)
   Genes: DW52_RS0121255 or WP_003113850.1

7. L-Phenylalanine ammonia-lyase
   L-phenylalanine ⇌ trans-Cinnamate + Ammonium  (cytoplasm)
   Genes: DW52_RS0129245

8. 3-deoxy-D-arabino-heptulosonate 7-phosphate synthetase, EC 4.1.2.15
   D-Erythrose 4-phosphate + H2O + Phosphoenolpyruvate → 2-Dehydro-3-deoxy-D-arabino-heptonate 7-phosphate + phosphate  (cytoplasm)
   Genes: (DW52_RS0109875 or DW52_RS0117025) and DW52_RS0116395 and unknown gene

9. 3-dehydroquinate synthase, EC 4.2.3.4
   2-Dehydro-3-deoxy-D-arabino-heptonate 7-phosphate → 3-Dehydroquinate + phosphate  (cytoplasm)
   Genes: DW52_RS0128960 or WP_003114574.1

10. 3-dehydroquinate dehydratase, irreversible, EC 4.2.1.10
   3-Dehydroquinate → 3-Dehydroshikimate + H2O  (cytoplasm)
   Genes: DW52_RS0101430 or DW52_RS0127870

11. shikimate dehydrogenase, EC 1.1.1.25
   3-Dehydroshikimate + H+ + NADPH ⇌ NADP+ + Shikimate  (cytoplasm)
   Genes: DW52_RS0100135 or WP_003111201.1

12. shikimate kinase, EC 2.7.1.71
   ATP + Shikimate → ADP + H+ + Shikimate 5-phosphate  (cytoplasm)
   Genes: 208964.12.5283_1.peg

13. 3-phosphoshikimate 1-carboxyvinyltransferase, EC 2.5.1.19
   Phosphoenolpyruvate + Shikimate 5-phosphate ⇌ 5-O-(1-Carboxyvinyl)-3-phosphoshikimate + phosphate  (cytoplasm)
   Genes: 208964.12.3307_23_6.peg

14. chorismate synthase, EC 4.2.3.5
   5-O-(1-Carboxyvinyl)-3-phosphoshikimate → chorismate + phosphate  (cytoplasm)
   Genes: 208964.12.1742.peg

15. chorismate mutase, EC 5.4.99.5
   chorismate → Prephenate  (cytoplasm)
   Genes: 208964.12.3309_10_13.peg

16. L-arogenate:2-oxoglutarate aminotransferase, EC 2.6.1.57
   L-Arogenate + Oxaloacetate ⇌ L-aspartate + Prephenate  (cytoplasm)
   Genes: 208964.12.1715_21.peg or 208964.12.2901_21.peg or 208964.12.3291_16.peg or 208964.12.3308_17_20.peg or 208964.12.3308_17_20.peg or 208964.12.4329_21.peg or 208964.12.4656_20.peg or 208964.12.904_21.peg

17. prephenate dehydratase, EC 4.2.1.51
   H+ + Prephenate → CO2 + H2O + keto-phenylpyruvate  (cytoplasm)
   Genes: 208964.12.3309_10_13.peg or 208964.12.3638_13_12.peg

18. 3,4-dihydroxy-L-phenylalanine:oxygen oxidoreductase (deaminating)
   2 L-dopa ⇌ 2 3-(4-hydroxyphenyl)pyruvate + 2 Ammonium  (cytoplasm)
   Genes: WP_023980764.1

19. Phenylacetaldehyde:NAD+ Oxidoreductase Phenylalanine Metabolism Styrene Degradation, EC 1.2.1.5
   H2O + NAD+ + phenylacetaldehyde → 2 H+ + NADH + phenylacetate  (cytoplasm)
   Genes: DW52_RS0123440